AOryzifermentans (Anna-cell/mimeco): MQL6-NADH-OXIDO
Organism: an organism or community that the file does not name
10 reactions and 1 gene.

1. quinone reductase, EC 1.6.5.2
   H+ + NADH + Menaquinone 7 => NAD + mql7  (cytosol)
   Genes: WP_035352921.1

2. NADH:quinone oxidoreductase, EC 1.6.5.2
   H+ + NADH + Chinone => NAD + Quinol  (cytosol)
   Genes: WP_035352921.1

3. quinone reductase, EC 1.6.5.2
   H+ + NADH + 2-Demethylmenaquinone 8 => NAD + 2-Demethylmenaquinol 8  (cytosol)
   Genes: WP_035352921.1

4. quinone reductase, EC 1.6.5.2
   H+ + NADPH + Ubiquinone-8 => NADP + Ubiquinol-8  (cytosol)
   Genes: WP_035352921.1

5. quinone reductase, EC 1.6.5.2
   H+ + NADPH + 2-Demethylmenaquinone 8 => NADP + 2-Demethylmenaquinol 8  (cytosol)
   Genes: WP_035352921.1

6. quinone reductase, EC 1.6.5.2
   H+ + NADPH + Menaquinone6 => NADP + Menaquinol6  (cytosol)
   Genes: WP_035352921.1

7. quinone reductase, EC 1.6.5.2
   H+ + NADPH + 2-demethylmenaquinone-6 => NADP + 2-[(2E,6E,10E,14E,18E)-3,7,11,15,19,23-hexamethyltetracosa-2,6,10,14,18,22-hexaen-1-yl]naphthalene-1,4-diol  (cytosol)
   Genes: WP_035352921.1

8. quinone reductase, EC 1.6.5.2
   H+ + NADH + 2-demethylmenaquinone-6 => NAD + 2-[(2E,6E,10E,14E,18E)-3,7,11,15,19,23-hexamethyltetracosa-2,6,10,14,18,22-hexaen-1-yl]naphthalene-1,4-diol  (cytosol)
   Genes: WP_035352921.1

9. quinone reductase, EC 1.6.5.2
   H+ + NADH + Menaquinone6 => NAD + Menaquinol6  (cytosol)
   Genes: WP_035352921.1

10. quinone reductase, EC 1.6.5.2
   H+ + NADH + Ubiquinone-8 => NAD + Ubiquinol-8  (cytosol)
   Genes: WP_035352921.1